One subsystem of AGORA2 Bacteroides sp D1, a genome-scale metabolic model of Bacteroides sp D1, version 2.01: 848 reactions (part 2 of 4).

194. atorvastatin-lactone diffusion extracellular to periplasm
   atorvastatin-lactone [extracellular space] <=> atorvastatin-lactone [periplasm]

195. Bis-(P-Hydroxy-Phenyl)-Pyridyl-2-Methane Glucuronide diffusion extracellular to periplasm
   Bis-(P-Hydroxy-Phenyl)-Pyridyl-2-Methane Glucuronide [extracellular space] <=> Bis-(P-Hydroxy-Phenyl)-Pyridyl-2-Methane Glucuronide [periplasm]

196. Glucuronate transport in via proton symport Bis-(P-Hydroxy-Phenyl)-Pyridyl-2-Methane Glucuronide, periplasmatic
   Bis-(P-Hydroxy-Phenyl)-Pyridyl-2-Methane Glucuronide [periplasm] + H+ [periplasm] => Bis-(P-Hydroxy-Phenyl)-Pyridyl-2-Methane Glucuronide [cytosol] + H+ [cytosol]

197. beta-glucuronidase reaction product export (Bis-(P-Hydroxyphenyl)-Pyridyl-2-Methane, periplasmatic
   (Bis-(P-Hydroxyphenyl)-Pyridyl-2-Methane [cytosol] => (Bis-(P-Hydroxyphenyl)-Pyridyl-2-Methane [periplasm]

198. (Bis-(P-Hydroxyphenyl)-Pyridyl-2-Methane diffusion extracellular to periplasm
   (Bis-(P-Hydroxyphenyl)-Pyridyl-2-Methane [extracellular space] <=> (Bis-(P-Hydroxyphenyl)-Pyridyl-2-Methane [periplasm]

199. beta-glucuronidase reaction product export BILR 355, periplasmatic
   BILR 355 [cytosol] => BILR 355 [periplasm]

200. BILR 355 diffusion extracellular to periplasm
   BILR 355 [extracellular space] <=> BILR 355 [periplasm]

201. BILR M10 diffusion extracellular to periplasm
   BILR M10 [extracellular space] <=> BILR M10 [periplasm]

202. Glucuronate transport in via proton symport BILR M10, periplasmatic
   BILR M10 [periplasm] + H+ [periplasm] => BILR M10 [cytosol] + H+ [cytosol]

203. BILR M12 diffusion extracellular to periplasm
   BILR M12 [extracellular space] <=> BILR M12 [periplasm]

204. Glucuronate transport in via proton symport BILR M12, periplasmatic
   BILR M12 [periplasm] + H+ [periplasm] => BILR M12 [cytosol] + H+ [cytosol]

205. beta-glucuronidase reaction product export BILR M14, periplasmatic
   BILR M14 [cytosol] => BILR M14 [periplasm]

206. BILR M14 diffusion extracellular to periplasm
   BILR M14 [extracellular space] <=> BILR M14 [periplasm]

207. BILR M15 diffusion extracellular to periplasm
   BILR M15 [extracellular space] <=> BILR M15 [periplasm]

208. Glucuronate transport in via proton symport BILR M15, periplasmatic
   BILR M15 [periplasm] + H+ [periplasm] => BILR M15 [cytosol] + H+ [cytosol]

209. BILR M16 diffusion extracellular to periplasm
   BILR M16 [extracellular space] <=> BILR M16 [periplasm]

210. Glucuronate transport in via proton symport BILR M16, periplasmatic
   BILR M16 [periplasm] + H+ [periplasm] => BILR M16 [cytosol] + H+ [cytosol]

211. beta-glucuronidase reaction product export BILR M7, periplasmatic
   BILR M7 [cytosol] => BILR M7 [periplasm]

212. BILR M7 diffusion extracellular to periplasm
   BILR M7 [extracellular space] <=> BILR M7 [periplasm]

213. Brivudine diffusion extracellular to periplasm
   Brivudine [extracellular space] <=> Brivudine [periplasm]

214. Brivudine transport in via proton symport, periplasmatic
   Brivudine [periplasm] + H+ [periplasm] => Brivudine [cytosol] + H+ [cytosol]

215. Bosentan Glucuronide diffusion extracellular to periplasm
   Bosentan Glucuronide [extracellular space] <=> Bosentan Glucuronide [periplasm]

216. Glucuronate transport in via proton symport Bosentan Glucuronide, periplasmatic
   Bosentan Glucuronide [periplasm] + H+ [periplasm] => Bosentan Glucuronide [cytosol] + H+ [cytosol]

217. beta-glucuronidase reaction product export Bosentan, periplasmatic
   Bosentan [cytosol] => Bosentan [periplasm]

218. Bosentan diffusion extracellular to periplasm
   Bosentan [extracellular space] <=> Bosentan [periplasm]

219. (E)-5-(2-Bromovinyl)Uracil export, periplasmatic
   (E)-5-(2-Bromovinyl)Uracil [cytosol] => (E)-5-(2-Bromovinyl)Uracil [periplasm]

220. (E)-5-(2-Bromovinyl)Uracil diffusion extracellular to periplasm
   (E)-5-(2-Bromovinyl)Uracil [extracellular space] <=> (E)-5-(2-Bromovinyl)Uracil [periplasm]

221. Benzoic Acid Glucuronide diffusion extracellular to periplasm
   Benzoic Acid Glucuronide [extracellular space] <=> Benzoic Acid Glucuronide [periplasm]

222. Glucuronate transport in via proton symport Benzoic Acid Glucuronide, periplasmatic
   Benzoic Acid Glucuronide [periplasm] + H+ [periplasm] => Benzoic Acid Glucuronide [cytosol] + H+ [cytosol]

223. beta-glucuronidase reaction product export Benzoate, periplasmatic
   benzoate [cytosol] => benzoate [periplasm]

224. benzoate diffusion extracellular to periplasm
   benzoate [extracellular space] <=> benzoate [periplasm]

225. chenodeoxycholate diffusion extracellular to periplasm
   chenodeoxycholate [extracellular space] <=> chenodeoxycholate [periplasm]

226. calcium(2+) diffusion extracellular to periplasm, EC 3.6.3.8
   calcium(2+) [extracellular space] <=> calcium(2+) [periplasm]

227. calcium transport via ABC system, periplasmatic, EC 3.6.3, 3.6.3.8
   ATP [cytosol] + calcium(2+) [periplasm] + H2O [cytosol] => ADP [cytosol] + calcium(2+) [cytosol] + H+ [cytosol] + phosphate [cytosol]

228. S-carboxy ibuprofen glucuronide diffusion extracellular to periplasm
   S-carboxy ibuprofen glucuronide [extracellular space] <=> S-carboxy ibuprofen glucuronide [periplasm]

229. Glucuronate transport in via proton symport (in),S-carboxy ibuprofen glucuronide, periplasmatic
   S-carboxy ibuprofen glucuronide [periplasm] + H+ [periplasm] => S-carboxy ibuprofen glucuronide [cytosol] + H+ [cytosol]

230. beta-glucuronidase reaction product export,S-carboxy ibuprofen, periplasmatic
   S-carboxy ibuprofen [cytosol] => S-carboxy ibuprofen [periplasm]

231. S-carboxy ibuprofen diffusion extracellular to periplasm
   S-carboxy ibuprofen [extracellular space] <=> S-carboxy ibuprofen [periplasm]

232. Cob(I)alamin diffusion extracellular to periplasm
   Cob(I)alamin [extracellular space] <=> Cob(I)alamin [periplasm]

233. Cob(1)alamin transport via ABC system, periplasmatic, EC 3.6.3.33
   ATP [cytosol] + Cob(I)alamin [periplasm] + H2O [cytosol] => ADP [cytosol] + Cob(I)alamin [cytosol] + H+ [cytosol] + phosphate [cytosol]

234. Cob(II)alamin diffusion extracellular to periplasm
   Cob(II)alamin [extracellular space] <=> Cob(II)alamin [periplasm]

235. Cob(II)alamin transport via ABC system, periplasmatic
   ATP [cytosol] + Cob(II)alamin [periplasm] + H2O [cytosol] => ADP [cytosol] + Cob(II)alamin [cytosol] + H+ [cytosol] + phosphate [cytosol]

236. Carbamazepine Glucuronide diffusion extracellular to periplasm
   Carbamazepine Glucuronide [extracellular space] <=> Carbamazepine Glucuronide [periplasm]

237. Glucuronate transport in via proton symport Carbamazepine Glucuronide, periplasmatic
   Carbamazepine Glucuronide [periplasm] + H+ [periplasm] => Carbamazepine Glucuronide [cytosol] + H+ [cytosol]

238. beta-glucuronidase reaction product export Carbamazepine, periplasmatic
   Carbamazepine [cytosol] => Carbamazepine [periplasm]

239. Carbamazepine diffusion extracellular to periplasm
   Carbamazepine [extracellular space] <=> Carbamazepine [periplasm]

240. cadmium transport out via ABC system, periplasmatic
   ATP [cytosol] + Cadmium [cytosol] + H2O [cytosol] => ADP [cytosol] + Cadmium [periplasm] + H+ [cytosol] + phosphate [cytosol]

241. cadmium transport out via antiport, reversible, periplasmatic
   Cadmium [cytosol] + H+ [periplasm] + potassium [periplasm] <=> Cadmium [periplasm] + H+ [cytosol] + potassium [cytosol]

242. Cadmium diffusion extracellular to periplasm
   Cadmium [extracellular space] <=> Cadmium [periplasm]

243. potassium transport via uniport reversible (facilitated diffusion), periplasmatic
   potassium [periplasm] <=> potassium [cytosol]

244. potassium proton antiporter irreversible, periplasmatic
   H+ [periplasm] + potassium [cytosol] => H+ [cytosol] + potassium [periplasm]

245. potassium diffusion extracellular to periplasm
   potassium [extracellular space] <=> potassium [periplasm]

246. ZN2t4, periplasmatic
   H+ [periplasm] + potassium [periplasm] + Zinc [cytosol] <=> H+ [cytosol] + potassium [cytosol] + Zinc [periplasm]

247. Zinc diffusion extracellular to periplasm
   Zinc [extracellular space] <=> Zinc [periplasm]

248. zinc transport via ABC system, periplasmatic, EC 3.6.3.5
   ATP [cytosol] + H2O [cytosol] + Zinc [periplasm] => ADP [cytosol] + H+ [cytosol] + phosphate [cytosol] + Zinc [cytosol]

249. CD6168 Glucuronide diffusion extracellular to periplasm
   CD6168 Glucuronide [extracellular space] <=> CD6168 Glucuronide [periplasm]

250. Glucuronate transport in via proton symport CD6168 Glucuronide, periplasmatic
   CD6168 Glucuronide [periplasm] + H+ [periplasm] => CD6168 Glucuronide [cytosol] + H+ [cytosol]

251. beta-glucuronidase reaction product export CD6168, periplasmatic
   CD6168 [cytosol] => CD6168 [periplasm]

252. CD6168 diffusion extracellular to periplasm
   CD6168 [extracellular space] <=> CD6168 [periplasm]

253. Chloramphenicol 3-Glucuronide diffusion extracellular to periplasm
   Chloramphenicol 3-Glucuronide [extracellular space] <=> Chloramphenicol 3-Glucuronide [periplasm]

254. Glucuronate transport in via proton symport Chloramphenicol 3-Glucuronide, periplasmatic
   Chloramphenicol 3-Glucuronide [periplasm] + H+ [periplasm] => Chloramphenicol 3-Glucuronide [cytosol] + H+ [cytosol]

255. Chloramphenicol diffusion extracellular to periplasm
   Chloramphenicol [extracellular space] <=> Chloramphenicol [periplasm]

256. Chloramphenicol transport, reversible, hypothetical reaction, periplasmatic
   Chloramphenicol [periplasm] <=> Chloramphenicol [cytosol]

257. beta-glucuronidase reaction product export Chloramphenicol, periplasmatic
   Chloramphenicol [cytosol] => Chloramphenicol [periplasm]

258. Cholate diffusion extracellular to periplasm
   Cholate [extracellular space] <=> Cholate [periplasm]

259. Citrate diffusion extracellular to periplasm
   Citrate [extracellular space] <=> Citrate [periplasm]

260. iron (III) dicitrate transport via ABC system, periplasmatic
   ATP [cytosol] + 2 Citrate [periplasm] + Fe3+ [periplasm] + H2O [cytosol] => ADP [cytosol] + 2 Citrate [cytosol] + Fe3+ [cytosol] + H+ [cytosol] + phosphate [cytosol]

261. Carboxycelecoxib Glucuronide diffusion extracellular to periplasm
   Carboxycelecoxib Glucuronide [extracellular space] <=> Carboxycelecoxib Glucuronide [periplasm]

262. Glucuronate transport in via proton symport Carboxycelecoxib Glucuronide, periplasmatic
   Carboxycelecoxib Glucuronide [periplasm] + H+ [periplasm] => Carboxycelecoxib Glucuronide [cytosol] + H+ [cytosol]

263. beta-glucuronidase reaction product export Carboxycelecoxib, periplasmatic
   Carboxycelecoxib [cytosol] => Carboxycelecoxib [periplasm]

264. Carboxycelecoxib diffusion extracellular to periplasm
   Carboxycelecoxib [extracellular space] <=> Carboxycelecoxib [periplasm]

265. Celecoxib Glucuronide diffusion extracellular to periplasm
   Celecoxib Glucuronide [extracellular space] <=> Celecoxib Glucuronide [periplasm]

266. Glucuronate transport in via proton symport Celecoxib Glucuronide, periplasmatic
   Celecoxib Glucuronide [periplasm] + H+ [periplasm] => Celecoxib Glucuronide [cytosol] + H+ [cytosol]

267. beta-glucuronidase reaction product export Celecoxib, periplasmatic
   Celecoxib [cytosol] => Celecoxib [periplasm]

268. Celecoxib diffusion extracellular to periplasm
   Celecoxib [extracellular space] <=> Celecoxib [periplasm]

269. beta-glucuronidase reaction product export Clopidogrel Carboxylic Acid, periplasmatic
   Clopidogrel Carboxylic Acid [cytosol] => Clopidogrel Carboxylic Acid [periplasm]

270. Clopidogrel Carboxylic Acid diffusion extracellular to periplasm
   Clopidogrel Carboxylic Acid [extracellular space] <=> Clopidogrel Carboxylic Acid [periplasm]

271. Clopidogrel Acyl-Beta-D-Glucuronide diffusion extracellular to periplasm
   Clopidogrel Acyl-Beta-D-Glucuronide [extracellular space] <=> Clopidogrel Acyl-Beta-D-Glucuronide [periplasm]

272. Glucuronate transport in via proton symport Clopidogrel Acyl-Beta-D-Glucuronide, periplasmatic
   Clopidogrel Acyl-Beta-D-Glucuronide [periplasm] + H+ [periplasm] => Clopidogrel Acyl-Beta-D-Glucuronide [cytosol] + H+ [cytosol]

273. Chloride diffusion extracellular to periplasm
   Chloride [extracellular space] <=> Chloride [periplasm]

274. Major Facilitator(MFS) TCDB:2.A.1.14.6, periplasmatic
   Chloride [periplasm] <=> Chloride [cytosol]

275. carbon dioxide diffusion extracellular to periplasm
   CO2 [extracellular space] <=> CO2 [periplasm]

276. CO2 Transporter via Diffusion, periplasmatic
   CO2 [periplasm] <=> CO2 [cytosol]

277. Co2+ diffusion extracellular to periplasm
   Co2+ [extracellular space] <=> Co2+ [periplasm]

278. cobalt transport in/out via permease (no H+), periplasmatic
   Co2+ [cytosol] <=> Co2+ [periplasm]

279. chromate transport out via proton antiport, periplasmatic
   chromate [cytosol] + H+ [periplasm] <=> chromate [periplasm] + H+ [cytosol]

280. chromate diffusion extracellular to periplasm
   chromate [extracellular space] <=> chromate [periplasm]

281. beta-glucuronidase reaction product export cerivastatin-M1, periplasmatic
   cerivastatin-M1 [cytosol] => cerivastatin-M1 [periplasm]

282. cerivastatin-M1 diffusion extracellular to periplasm
   cerivastatin-M1 [extracellular space] <=> cerivastatin-M1 [periplasm]

283. beta-glucuronidase reaction product export cerivastatin-M23, periplasmatic
   cerivastatin-M23 [cytosol] => cerivastatin-M23 [periplasm]

284. cerivastatin-M23 diffusion extracellular to periplasm
   cerivastatin-M23 [extracellular space] <=> cerivastatin-M23 [periplasm]

285. crotonobetaine diffusion extracellular to periplasm
   crotonobetaine [extracellular space] <=> crotonobetaine [periplasm]

286. Crotono-betaine ABC transport, periplasmatic
   ATP [cytosol] + crotonobetaine [periplasm] + H2O [cytosol] => ADP [cytosol] + crotonobetaine [cytosol] + H+ [cytosol] + phosphate [cytosol]

287. Cu2+ diffusion extracellular to periplasm
   Cu2+ [extracellular space] <=> Cu2+ [periplasm]

288. Copper transport via ABC system, periplasmatic
   ATP [cytosol] + Cu2+ [periplasm] + H2O [cytosol] => ADP [cytosol] + Cu2+ [cytosol] + H+ [cytosol] + phosphate [cytosol]

289. Copper export via ATPase, periplasmatic
   ATP [cytosol] + Cu2+ [cytosol] + H2O [cytosol] => ADP [cytosol] + Cu2+ [periplasm] + H+ [cytosol] + phosphate [cytosol]

290. cerivastatin-M1-glucuronide diffusion extracellular to periplasm
   cerivastatin-M1-glucuronide [extracellular space] <=> cerivastatin-M1-glucuronide [periplasm]

291. Glucuronate transport in via proton symport cerivastatin-M1-glucuronide, periplasmatic
   cerivastatin-M1-glucuronide [periplasm] + H+ [periplasm] => cerivastatin-M1-glucuronide [cytosol] + H+ [cytosol]

292. cerivastatin-M23-glucuronide diffusion extracellular to periplasm
   cerivastatin-M23-glucuronide [extracellular space] <=> cerivastatin-M23-glucuronide [periplasm]

293. Glucuronate transport in via proton symport cerivastatin-M23-glucuronide, periplasmatic
   cerivastatin-M23-glucuronide [periplasm] + H+ [periplasm] => cerivastatin-M23-glucuronide [cytosol] + H+ [cytosol]

294. Cytidine diffusion extracellular to periplasm
   Cytidine [extracellular space] <=> Cytidine [periplasm]

295. Cytidine Transport in via Proton Symport, Reversible, periplasmatic
   Cytidine [periplasm] + H+ [periplasm] <=> Cytidine [cytosol] + H+ [cytosol]

296. Clonazepam diffusion extracellular to periplasm
   Clonazepam [extracellular space] <=> Clonazepam [periplasm]

297. Clonazepam transport, reversible, hypothetical reaction, periplasmatic
   Clonazepam [periplasm] <=> Clonazepam [cytosol]

298. Deaminated Amiodarone Glucuronide (M14) diffusion extracellular to periplasm
   Deaminated Amiodarone Glucuronide (M14) [extracellular space] <=> Deaminated Amiodarone Glucuronide (M14) [periplasm]

299. Glucuronate transport in via proton symport Deaminated Amiodarone Glucuronide (M14), periplasmatic
   Deaminated Amiodarone Glucuronide (M14) [periplasm] + H+ [periplasm] => Deaminated Amiodarone Glucuronide (M14) [cytosol] + H+ [cytosol]

300. beta-glucuronidase reaction product export Deaminated Amiodarone (M5), periplasmatic
   Deaminated Amiodarone (M5) [cytosol] => Deaminated Amiodarone (M5) [periplasm]

301. Deaminated Amiodarone (M5) diffusion extracellular to periplasm
   Deaminated Amiodarone (M5) [extracellular space] <=> Deaminated Amiodarone (M5) [periplasm]

302. 2-deoxyadenosine diffusion extracellular to periplasm
   2-deoxyadenosine [extracellular space] <=> 2-deoxyadenosine [periplasm]

303. deoxyadenosine transport in via proton symport reversible, periplasmatic
   2-deoxyadenosine [periplasm] + H+ [periplasm] <=> 2-deoxyadenosine [cytosol] + H+ [cytosol]

304. Diclofenac Acyl Glucuronide diffusion extracellular to periplasm
   Diclofenac Acyl Glucuronide [extracellular space] <=> Diclofenac Acyl Glucuronide [periplasm]

305. Glucuronate transport in via proton symport Diclofenac Acyl Glucuronide, periplasmatic
   Diclofenac Acyl Glucuronide [periplasm] + H+ [periplasm] => Diclofenac Acyl Glucuronide [cytosol] + H+ [cytosol]

306. beta-glucuronidase reaction product export Diclofenac, periplasmatic
   Diclofenac [cytosol] => Diclofenac [periplasm]

307. Diclofenac diffusion extracellular to periplasm
   Diclofenac [extracellular space] <=> Diclofenac [periplasm]

308. Deoxycytidine diffusion extracellular to periplasm
   Deoxycytidine [extracellular space] <=> Deoxycytidine [periplasm]

309. deoxycytidine transport in via proton symport reversible, periplasmatic
   Deoxycytidine [periplasm] + H+ [periplasm] <=> Deoxycytidine [cytosol] + H+ [cytosol]

310. Di-N-Desethylamiodarone Glucuronide Conjugate (DDEA_Glc)  diffusion extracellular to periplasm
   Di-N-Desethylamiodarone Glucuronide Conjugate (DDEA_Glc) [extracellular space] <=> Di-N-Desethylamiodarone Glucuronide Conjugate (DDEA_Glc) [periplasm]

311. Glucuronate transport in via proton symport Di-N-Desethylamiodarone Glucuronide Conjugate (DDEA_Glc), periplasmatic
   Di-N-Desethylamiodarone Glucuronide Conjugate (DDEA_Glc) [periplasm] + H+ [periplasm] => Di-N-Desethylamiodarone Glucuronide Conjugate (DDEA_Glc) [cytosol] + H+ [cytosol]

312. beta-glucuronidase reaction product export Di-N-Desethylamiodarone (DDEA), periplasmatic
   Di-N-Desethylamiodarone (DDEA) [cytosol] => Di-N-Desethylamiodarone (DDEA) [periplasm]

313. Di-N-Desethylamiodarone (DDEA)  diffusion extracellular to periplasm
   Di-N-Desethylamiodarone (DDEA) [extracellular space] <=> Di-N-Desethylamiodarone (DDEA) [periplasm]

314. Desmethylastemozole Glucuronide diffusion extracellular to periplasm
   Desmethylastemozole Glucuronide [extracellular space] <=> Desmethylastemozole Glucuronide [periplasm]

315. Glucuronate transport in via proton symport Desmethylastemozole Glucuronide, periplasmatic
   Desmethylastemozole Glucuronide [periplasm] + H+ [periplasm] => Desmethylastemozole Glucuronide [cytosol] + H+ [cytosol]

316. beta-glucuronidase reaction product export Desmethylastemizole, periplasmatic
   Desmethylastemizole [cytosol] => Desmethylastemizole [periplasm]

317. Desmethylastemizole diffusion extracellular to periplasm
   Desmethylastemizole [extracellular space] <=> Desmethylastemizole [periplasm]

318. Gemcitabine diffusion extracellular to periplasm
   Gemcitabine [extracellular space] <=> Gemcitabine [periplasm]

319. Gemcitabine (2,2-difluorodeoxycytidine) Purine nucleoside ABC transporter, periplasmatic
   ATP [cytosol] + Gemcitabine [periplasm] + H2O [cytosol] => ADP [cytosol] + Gemcitabine [cytosol] + H+ [cytosol] + phosphate [cytosol]

320. 2,2-Difluorodeoxyuridine export, periplasmatic
   2,2-Difluorodeoxyuridine [cytosol] => 2,2-Difluorodeoxyuridine [periplasm]

321. 2,2-Difluorodeoxyuridine diffusion extracellular to periplasm
   2,2-Difluorodeoxyuridine [extracellular space] <=> 2,2-Difluorodeoxyuridine [periplasm]

322. glycochenodeoxycholate diffusion extracellular to periplasm
   glycochenodeoxycholate [extracellular space] <=> glycochenodeoxycholate [periplasm]

323. Deoxyguanosine diffusion extracellular to periplasm
   Deoxyguanosine [extracellular space] <=> Deoxyguanosine [periplasm]

324. deoxyguanosine transport in via proton symport, periplasmatic
   Deoxyguanosine [periplasm] + H+ [periplasm] => Deoxyguanosine [cytosol] + H+ [cytosol]

325. Digoxin 16-Glucuronide diffusion extracellular to periplasm
   Digoxin 16-Glucuronide [extracellular space] <=> Digoxin 16-Glucuronide [periplasm]

326. Glucuronate transport in via proton symport Digoxin 16-Glucuronide, periplasmatic
   Digoxin 16-Glucuronide [periplasm] + H+ [periplasm] => Digoxin 16-Glucuronide [cytosol] + H+ [cytosol]

327. beta-glucuronidase reaction product export Digoxin, periplasmatic
   Digoxin [cytosol] => Digoxin [periplasm]

328. Digoxin diffusion extracellular to periplasm
   Digoxin [extracellular space] <=> Digoxin [periplasm]

329. Deoxyinosine diffusion extracellular to periplasm
   Deoxyinosine [extracellular space] <=> Deoxyinosine [periplasm]

330. deoxyinosine transport in via proton symport, periplasmatic
   Deoxyinosine [periplasm] + H+ [periplasm] => Deoxyinosine [cytosol] + H+ [cytosol]

331. Deleobuvir Glucuronide diffusion extracellular to periplasm
   Deleobuvir Glucuronide [extracellular space] <=> Deleobuvir Glucuronide [periplasm]

332. Glucuronate transport in via proton symport Deleobuvir Glucuronide, periplasmatic
   Deleobuvir Glucuronide [periplasm] + H+ [periplasm] => Deleobuvir Glucuronide [cytosol] + H+ [cytosol]

333. beta-glucuronidase reaction product export Deleobuvir, periplasmatic
   Deleobuvir [cytosol] => Deleobuvir [periplasm]

334. Deleobuvir diffusion extracellular to periplasm
   Deleobuvir [extracellular space] <=> Deleobuvir [periplasm]

335. beta-glucuronidase reaction product export 5-O-Desmethyl Donepezil, periplasmatic
   5-O-Desmethyl Donepezil [cytosol] => 5-O-Desmethyl Donepezil [periplasm]

336. 5-O-Desmethyl Donepezil diffusion extracellular to periplasm
   5-O-Desmethyl Donepezil [extracellular space] <=> 5-O-Desmethyl Donepezil [periplasm]

337. beta-glucuronidase reaction product export 6-O-Desmethyldonepezil, periplasmatic
   6-O-Desmethyldonepezil [cytosol] => 6-O-Desmethyldonepezil [periplasm]

338. 6-O-Desmethyldonepezil diffusion extracellular to periplasm
   6-O-Desmethyldonepezil [extracellular space] <=> 6-O-Desmethyldonepezil [periplasm]

339. Donepezil Metabolite M11 diffusion extracellular to periplasm
   Donepezil Metabolite M11 [extracellular space] <=> Donepezil Metabolite M11 [periplasm]

340. Glucuronate transport in via proton symport Donepezil Metabolite M11, periplasmatic
   Donepezil Metabolite M11 [periplasm] + H+ [periplasm] => Donepezil Metabolite M11 [cytosol] + H+ [cytosol]

341. Donepezil Metabolite M12 diffusion extracellular to periplasm
   Donepezil Metabolite M12 [extracellular space] <=> Donepezil Metabolite M12 [periplasm]

342. Glucuronate transport in via proton symport Donepezil Metabolite M12, periplasmatic
   Donepezil Metabolite M12 [periplasm] + H+ [periplasm] => Donepezil Metabolite M12 [cytosol] + H+ [cytosol]

343. Donepezil Metabolite M13 diffusion extracellular to periplasm
   Donepezil Metabolite M13 [extracellular space] <=> Donepezil Metabolite M13 [periplasm]

344. Glucuronate transport in via proton symport Donepezil Metabolite M13, periplasmatic
   Donepezil Metabolite M13 [periplasm] + H+ [periplasm] => Donepezil Metabolite M13 [cytosol] + H+ [cytosol]

345. Donepezil Metabolite M14 diffusion extracellular to periplasm
   Donepezil Metabolite M14 [extracellular space] <=> Donepezil Metabolite M14 [periplasm]

346. Glucuronate transport in via proton symport Donepezil Metabolite M14, periplasmatic
   Donepezil Metabolite M14 [periplasm] + H+ [periplasm] => Donepezil Metabolite M14 [cytosol] + H+ [cytosol]

347. beta-glucuronidase reaction product export Donepezil Metabolite M9, periplasmatic
   Donepezil Metabolite M9 [cytosol] => Donepezil Metabolite M9 [periplasm]

348. Donepezil Metabolite M9 diffusion extracellular to periplasm
   Donepezil Metabolite M9 [extracellular space] <=> Donepezil Metabolite M9 [periplasm]

349. Etravarine Dihydroxylated Glucuronide diffusion extracellular to periplasm
   Etravarine Dihydroxylated Glucuronide [extracellular space] <=> Etravarine Dihydroxylated Glucuronide [periplasm]

350. Glucuronate transport in via proton symport Etravarine Dihydroxylated Glucuronide, periplasmatic
   Etravarine Dihydroxylated Glucuronide [periplasm] + H+ [periplasm] => Etravarine Dihydroxylated Glucuronide [cytosol] + H+ [cytosol]

351. beta-glucuronidase reaction product export Etravarine Dihydroxylated (M4  M5  M6), periplasmatic
   Etravarine Dihydroxylated (M4, M5, M6) [cytosol] => Etravarine Dihydroxylated (M4, M5, M6) [periplasm]

352. Etravarine Dihydroxylated (M4, M5, M6) diffusion extracellular to periplasm
   Etravarine Dihydroxylated (M4, M5, M6) [extracellular space] <=> Etravarine Dihydroxylated (M4, M5, M6) [periplasm]

353. Dihydroxyvoriconazole Glucuronide diffusion extracellular to periplasm
   Dihydroxyvoriconazole Glucuronide [extracellular space] <=> Dihydroxyvoriconazole Glucuronide [periplasm]

354. Glucuronate transport in via proton symport Dihydroxyvoriconazole Glucuronide, periplasmatic
   Dihydroxyvoriconazole Glucuronide [periplasm] + H+ [periplasm] => Dihydroxyvoriconazole Glucuronide [cytosol] + H+ [cytosol]

355. beta-glucuronidase reaction product export Dihydroxyvoriconazole, periplasmatic
   Dihydroxyvoriconazole [cytosol] => Dihydroxyvoriconazole [periplasm]

356. Dihydroxyvoriconazole diffusion extracellular to periplasm
   Dihydroxyvoriconazole [extracellular space] <=> Dihydroxyvoriconazole [periplasm]

357. Deoxyuridine diffusion extracellular to periplasm
   Deoxyuridine [extracellular space] <=> Deoxyuridine [periplasm]

358. deoxyuridine transport in via proton symport, periplasmatic
   Deoxyuridine [periplasm] + H+ [periplasm] => Deoxyuridine [cytosol] + H+ [cytosol]

359. Dextrorphan O-Glucuronide diffusion extracellular to periplasm
   Dextrorphan O-Glucuronide [extracellular space] <=> Dextrorphan O-Glucuronide [periplasm]

360. Glucuronate transport in via proton symport Dextrorphan O-Glucuronide, periplasmatic
   Dextrorphan O-Glucuronide [periplasm] + H+ [periplasm] => Dextrorphan O-Glucuronide [cytosol] + H+ [cytosol]

361. beta-glucuronidase reaction product export Dextrorphan, periplasmatic
   Dextrorphan [cytosol] => Dextrorphan [periplasm]

362. Dextrorphan diffusion extracellular to periplasm
   Dextrorphan [extracellular space] <=> Dextrorphan [periplasm]

363. Efavirenz Glucuronide diffusion extracellular to periplasm
   Efavirenz Glucuronide [extracellular space] <=> Efavirenz Glucuronide [periplasm]

364. Glucuronate transport in via proton symport Efavirenz Glucuronide, periplasmatic
   Efavirenz Glucuronide [periplasm] + H+ [periplasm] => Efavirenz Glucuronide [cytosol] + H+ [cytosol]

365. beta-glucuronidase reaction product export Efavirenz, periplasmatic
   Efavirenz [cytosol] => Efavirenz [periplasm]

366. Efavirenz diffusion extracellular to periplasm
   Efavirenz [extracellular space] <=> Efavirenz [periplasm]

367. Eltrombopag Glucuronide (M2) diffusion extracellular to periplasm
   Eltrombopag Glucuronide (M2) [extracellular space] <=> Eltrombopag Glucuronide (M2) [periplasm]

368. Glucuronate transport in via proton symport Eltrombopag Glucuronide (M2), periplasmatic
   Eltrombopag Glucuronide (M2) [periplasm] + H+ [periplasm] => Eltrombopag Glucuronide (M2) [cytosol] + H+ [cytosol]

369. Eltrombopag M3 (Glucuronide Conjugate) diffusion extracellular to periplasm
   Eltrombopag M3 (Glucuronide Conjugate) [extracellular space] <=> Eltrombopag M3 (Glucuronide Conjugate) [periplasm]

370. Glucuronate transport in via proton symport Eltrombopag M3 (Glucuronide Conjugate), periplasmatic
   Eltrombopag M3 (Glucuronide Conjugate) [periplasm] + H+ [periplasm] => Eltrombopag M3 (Glucuronide Conjugate) [cytosol] + H+ [cytosol]

371. Eltrombopag M4 (Glucuronide Conjugate) diffusion extracellular to periplasm
   Eltrombopag M4 (Glucuronide Conjugate) [extracellular space] <=> Eltrombopag M4 (Glucuronide Conjugate) [periplasm]

372. Glucuronate transport in via proton symport Eltrombopag M4 (Glucuronide Conjugate), periplasmatic
   Eltrombopag M4 (Glucuronide Conjugate) [periplasm] + H+ [periplasm] => Eltrombopag M4 (Glucuronide Conjugate) [cytosol] + H+ [cytosol]

373. beta-glucuronidase reaction product export Eltrombopag, periplasmatic
   Eltrombopag [cytosol] => Eltrombopag [periplasm]

374. Eltrombopag diffusion extracellular to periplasm
   Eltrombopag [extracellular space] <=> Eltrombopag [periplasm]

375. 17beta-estradiol 3-glucosiduronic acid diffusion extracellular to periplasm
   17beta-estradiol 3-glucosiduronic acid [extracellular space] <=> 17beta-estradiol 3-glucosiduronic acid [periplasm]

376. beta-glucuronidase reaction product export estradiol, periplasmatic
   Estradiol c [cytosol] => Estradiol c [periplasm]

377. estradiol diffusion extracellular to periplasm
   Estradiol c [extracellular space] <=> Estradiol c [periplasm]

378. 16-Glucuronide-estriol diffusion extracellular to periplasm
   16-Glucuronide-estriol [extracellular space] <=> 16-Glucuronide-estriol [periplasm]

379. beta-glucuronidase reaction product export estriol, periplasmatic
   Estriol c [cytosol] => Estriol c [periplasm]

380. estriol diffusion extracellular to periplasm
   Estriol c [extracellular space] <=> Estriol c [periplasm]

381. estrone 3-glucosiduronic acid diffusion extracellular to periplasm
   estrone 3-glucosiduronic acid [extracellular space] <=> estrone 3-glucosiduronic acid [periplasm]

382. estrone diffusion extracellular to periplasm
   Estrone cytosol [extracellular space] <=> Estrone cytosol [periplasm]

383. beta-glucuronidase reaction product export estrone, periplasmatic
   Estrone cytosol [cytosol] => Estrone cytosol [periplasm]

384. Ezetimibe Glucuronide diffusion extracellular to periplasm
   Ezetimibe Glucuronide [extracellular space] <=> Ezetimibe Glucuronide [periplasm]

385. Glucuronate transport in via proton symport Ezetimibe Glucuronide, periplasmatic
   Ezetimibe Glucuronide [periplasm] + H+ [periplasm] => Ezetimibe Glucuronide [cytosol] + H+ [cytosol]

386. beta-glucuronidase reaction product export Ezetimibe, periplasmatic
   Ezetimibe [cytosol] => Ezetimibe [periplasm]

387. Ezetimibe diffusion extracellular to periplasm
   Ezetimibe [extracellular space] <=> Ezetimibe [periplasm]

388. Fe2+ diffusion extracellular to periplasm
   Fe2+ [extracellular space] <=> Fe2+ [periplasm]

389. iron (II) transport via ABC system, periplasmatic
   ATP [cytosol] + Fe2+ [periplasm] + H2O [cytosol] => ADP [cytosol] + Fe2+ [cytosol] + H+ [cytosol] + phosphate [cytosol]

390. Fe3+ diffusion extracellular to periplasm
   Fe3+ [extracellular space] <=> Fe3+ [periplasm]

391. iron (III) transport via ABC system, periplasmatic, EC 3.6.3.30
   ATP [cytosol] + Fe3+ [periplasm] + H2O [cytosol] => ADP [cytosol] + Fe3+ [cytosol] + H+ [cytosol] + phosphate [cytosol]

392. Formate diffusion extracellular to periplasm
   Formate [extracellular space] <=> Formate [periplasm]

393. formate transport via diffusion, periplasmatic
   Formate [periplasm] <=> Formate [cytosol]

394. D-Fructose diffusion extracellular to periplasm
   D-Fructose [extracellular space] <=> D-Fructose [periplasm]

395. Fumarate diffusion extracellular to periplasm
   Fumarate [extracellular space] <=> Fumarate [periplasm]

396. fumarate irreversible transport via symport, periplasmatic
   Fumarate [periplasm] + H+ [periplasm] => Fumarate [cytosol] + H+ [cytosol]

397. fluvstatin-glucuronide diffusion extracellular to periplasm
   fluvstatin-glucuronide [extracellular space] <=> fluvstatin-glucuronide [periplasm]

398. Glucuronate transport in via proton symport fluvstatin-glucuronide, periplasmatic
   fluvstatin-glucuronide [periplasm] + H+ [periplasm] => fluvstatin-glucuronide [cytosol] + H+ [cytosol]

399. des-isopropyl-dihydro-fluvastatin-tetranor-glucuronide diffusion extracellular to periplasm
   des-isopropyl-dihydro-fluvastatin-tetranor-glucuronide [extracellular space] <=> des-isopropyl-dihydro-fluvastatin-tetranor-glucuronide [periplasm]

400. Glucuronate transport in via proton symport des-isopropyl-dihydro-fluvastatin-tetranor-glucuronide, periplasmatic
   des-isopropyl-dihydro-fluvastatin-tetranor-glucuronide [periplasm] + H+ [periplasm] => des-isopropyl-dihydro-fluvastatin-tetranor-glucuronide [cytosol] + H+ [cytosol]

401. beta-glucuronidase reaction product export des-isopropyl-dihydro-fluvastatin-tetranor, periplasmatic
   des-isopropyl-dihydro-fluvastatin-tetranor [cytosol] => des-isopropyl-dihydro-fluvastatin-tetranor [periplasm]

402. des-isopropyl-dihydro-fluvastatin-tetranor diffusion extracellular to periplasm
   des-isopropyl-dihydro-fluvastatin-tetranor [extracellular space] <=> des-isopropyl-dihydro-fluvastatin-tetranor [periplasm]

403. beta-glucuronidase reaction product export fluvastatin, periplasmatic
   fluvastatin [cytosol] => fluvastatin [periplasm]

404. fluvastatin diffusion extracellular to periplasm
   fluvastatin [extracellular space] <=> fluvastatin [periplasm]

405. galactitol diffusion extracellular to periplasm
   galactitol [extracellular space] <=> galactitol [periplasm]

406. Galactitol transport via PEP:Pyr PTS, periplasmatic
   galactitol [periplasm] + Phosphoenolpyruvate [cytosol] => Galactitol 1-phosphate [cytosol] + Pyruvate [cytosol]

407. galacturonate transport in via proton symport, periplasmatic
   D-Galacturonate [cytosol] + H+ [cytosol] <=> D-Galacturonate [periplasm] + H+ [periplasm]

408. D-Galacturonate diffusion extracellular to periplasm
   D-Galacturonate [extracellular space] <=> D-Galacturonate [periplasm]

409. D-Galactose diffusion extracellular to periplasm
   D-Galactose [extracellular space] <=> D-Galactose [periplasm]

410. Galactose Transport (Uniport), periplasmatic
   D-Galactose [periplasm] <=> D-Galactose [cytosol]

411. gamma-butyrobetaine diffusion extracellular to periplasm
   gamma-butyrobetaine [extracellular space] <=> gamma-butyrobetaine [periplasm]

412. gbbtn[c] ABC transport, periplasmatic
   ATP [cytosol] + gamma-butyrobetaine [periplasm] + H2O [cytosol] => ADP [cytosol] + gamma-butyrobetaine [cytosol] + H+ [cytosol] + phosphate [cytosol]

413. Glycocholate diffusion extracellular to periplasm
   glycocholate [extracellular space] <=> glycocholate [periplasm]

414. glucuronide-conjugate of 3-methoxy-acetaminophen diffusion extracellular to periplasm
   glucuronide-conjugate of 3-methoxy-acetaminophen [extracellular space] <=> glucuronide-conjugate of 3-methoxy-acetaminophen [periplasm]

415. Glucuronate transport in via proton symport glucuronide-conjugate of 3-methoxy-acetaminophen, periplasmatic
   glucuronide-conjugate of 3-methoxy-acetaminophen [periplasm] + H+ [periplasm] => glucuronide-conjugate of 3-methoxy-acetaminophen [cytosol] + H+ [cytosol]

416. D-glucuronate diffusion extracellular to periplasm
   D-glucuronate [extracellular space] <=> D-glucuronate [periplasm]

417. glucuronate transport in via proton symport, periplasmatic
   D-glucuronate [periplasm] + H+ [periplasm] <=> D-glucuronate [cytosol] + H+ [cytosol]

418. Galantamine Glucuronide diffusion extracellular to periplasm
   Galantamine Glucuronide [extracellular space] <=> Galantamine Glucuronide [periplasm]

419. Glucuronate transport in via proton symport Galantamine Glucuronide, periplasmatic
   Galantamine Glucuronide [periplasm] + H+ [periplasm] => Galantamine Glucuronide [cytosol] + H+ [cytosol]

Subsystem: Transport, periplasmatic